A KEGG organism pathway
Organism: Thermotoga maritima Tma200 (Prokaryotes > Bacteria > Thermotogota > Thermotoga)
Projected from a reference pathway through KEGG orthologs, so not all of it need apply to this organism.

Reactions:
  beta-Alanine => Pantothenate. ATP + (R)-Pantoate + beta-Alanine <=> AMP + Diphosphate + Pantothenate (R02473, EC 6.3.2.1). Catalysed by pantoate--beta-alanine ligase: THMC_1099.
  L-Aspartate => beta-Alanine. L-Aspartate <=> beta-Alanine + CO2 (R00489, EC 4.1.1.11). Catalysed by aspartate 1-decarboxylase: THMC_0961.

Name of this pathway: beta-Alanine metabolism - Thermotoga maritima Tma200
KEGG pathway tmx00410
Class: Metabolism > Metabolism of other amino acids
